iHQW-TK_v2 (1) (AlCenme1/SM-GSMM-H.walsbyi): genome-scale metabolic model of an organism or community that the file does not name
File iHQW-TK_v2 (1).xml in the GitHub repository AlCenme1/SM-GSMM-H.walsbyi.

The model has 1827 reactions, 1327 metabolites and 468 genes. Metabolites by compartment: cytosol 899, extracellular space 218, periplasm 210.
The model file names no subsystems; reactions are grouped by the subsystem or pathway that their identifiers have in BiGG, VMH, KEGG or MetaCyc, so a group may be only a fragment of its pathway.

Subsystems (reactions, genes):
- Transport, Inner Membrane: 170, 49
- Exchange and demand reactions: 153, 0
- Transport: 142, 53
- Cofactor and Prosthetic Group Biosynthesis: 100, 58
- Glycerophospholipid metabolism: 87, 6
- Alternate Carbon Metabolism: 79, 26
- Nucleotide Salvage Pathway: 77, 35
- Transport, Outer Membrane Porin: 70, 1
- Membrane Lipid Metabolism: 39, 8
- Arginine and proline metabolism: 32, 19
- Inorganic Ion Transport and Metabolism: 32, 17
- Transport, extracellular: 30, 18
- Amino Acid Metabolism: 28, 8
- Cell Envelope Biosynthesis: 26, 7
- Transport, Outer Membrane: 25, 0
- Purine and Pyrimidine Biosynthesis: 25, 26
- Oxidative Phosphorylation: 23, 18
- Valine, leucine, and isoleucine metabolism: 21, 14
- Tyrosine, Tryptophan, and Phenylalanine Metabolism: 20, 21
- Glycolysis / Gluconeogenesis: 19, 21
- Nucleotide Metabolism: 16, 6
- Threonine and Lysine Metabolism: 16, 15
- Methionine Metabolism: 15, 14
- Citric Acid Cycle: 14, 15
- Murein Recycling: 12, 5
- Lipids: 12, 4
- Reactions with no subsystem: 12, 10
- Glycine and Serine Metabolism: 12, 10
- ATP-driven transport: 12, 10
- Histidine metabolism: 12, 12
- Cofactor and Prosthetic Group Metabolism: 12, 7
- PHAs Metabolism: 12, 1
- Transport, ABC system: 11, 17
- Nitrogen metabolism: 11, 5
- Folate Metabolism: 11, 9
- Butanoate metabolism: 10, 6
- Cysteine Metabolism: 10, 12
- Carbohydrates and related molecules: 10, 2
- Pentose phosphate pathway: 8, 4
- Lipid Metabolism: 8, 3
- Pyruvate metabolism: 8, 7
- Glyoxylate and dicarboxylate metabolism: 7, 5
- 4 hydroxyphenylacetate catabolism: 7, 1
- Fatty Acid Metabolism: 7, 2
- Alternate Carbon, Levulinate Metabolism: 7, 1
- Methylglyoxal Metabolism: 7, 2
- Valine, leucine and isoleucine degradation: 6, 2
- Energy Production and Conversion: 6, 4
- Fatty Acid Degradation: 6, 2
- Vitamins and Cofactor Biosynthesis: 6, 3
- Purine metabolism: 6, 4
- Alanine and Aspartate Metabolism: 6, 7
- Alternate Carbon and Nitrogen source, Amines and Polyamines Metabolism: 6, 1
- Glutamate metabolism: 6, 6
- Metabolite Repair: 6, 1
- Flavonoid biosynthesis: 6, 6
- Sulfur metabolism: 5, 2
- Phenylalanine metabolism: 5, 1
- Pentose and glucuronate interconversions: 5, 1
- Fructose and mannose metabolism: 5, 5
- Nucleotides: 5, 4
- Pyrimidine catabolism: 5, 1
- Pyrimidine metabolism: 5, 4
- Iron uptake and metabolism: 5, 2
- Starch and sucrose metabolism: 5, 4
- Amino acids and related molecules: 5, 2
- Anaplerotic Reactions: 5, 5
- Drug metabolism - other enzymes: 5, 1
- Glycine, serine and threonine metabolism: 4, 1
- Lysine biosynthesis: 4, 3
- Lysine metabolism: 4, 1
- Secondary transporters: 4, 2
- Membrane bioenergetics: 4, 3
- Nucleotides and nucleic acids: 4, 1
- Sterol Biosynthesis: 4, 3
- Fatty acid synthesis: 4, 2
- Central Metabolism: 4, 4
- NAD Metabolism: 4, 3
- Porphyrin and chlorophyll metabolism: 4, 3
- Carotenoid biosynthesis: 3, 0
- Isoflavonoid biosynthesis: 3, 0
- Transport of unknown mechanism: 3, 0
- Propanoate metabolism: 3, 3
- Cell Envelope Biosynthesis, Cellulose Metabolism: 3, 0
- Folate biosynthesis: 3, 1
- Phosphate and sulfur: 3, 0
- Glutathione metabolism: 3, 4
- Channel-type facilitator: 3, 7
- Murein Biosynthesis: 3, 0
- Inositol phosphate metabolism: 3, 1
- Phosphonate and phosphate metabolism: 3, 4
- Ubiquinone and other terpenoid-quinone biosynthesis: 2, 1
- superpathway of phospholipid biosynthesis I (bacteria): 2, 0
- Alanine, aspartate and glutamate metabolism: 2, 1
- Biosynthesis of type II polyketide products: 2, 0
- Selenoamino acid metabolism: 2, 2
- Purine metabolism (De novo): 2, 1
- Glycerolipid metabolism: 2, 2
- Redox Metabolism: 2, 3
- Lysine degradation: 2, 0
- Phenylalanine, tyrosine and tryptophan biosynthesis: 2, 2
- Cysteine and methionine metabolism: 2, 1
- Nicotinate and nicotinamide metabolism: 2, 2
- Energy Metabolism: 2, 2
- Other Amino Acid Metabolism: 2, 2
- Cholesterol metabolism: 2, 4
- Alternate Carbon, Ascorbate and Aldarate Metabolism: 2, 1
- Glyoxylate Metabolism: 2, 1
- Alternate Carbon and Nitrogen source, Dipeptide Metabolism: 2, 0
- Tyrosine metabolism: 2, 1
- Stickland Reaction: 2, 1
- tetrahydropteridine recycling: 2, 1
- Amino acid metabolism: Valine, Leucine and Isoleucine biosynthesis: 2, 1
- Biomass and maintenance functions: 2, 2
- TCA cycle: 2, 2
- PEP-dependent transporter: 2, 2
- Drug metabolism - cytochrome P450: 2, 1
- salicylate biosynthesis II: 1, 0
- superpathway of ergosterol biosynthesis I: 1, 0
- alpha-Linolenic acid metabolism: 1, 0
- jasmonic acid biosynthesis: 1, 0
- viridicatin biosynthesis: 1, 0
- dapdiamides biosynthesis: 1, 0
- chlorophyll a2 biosynthesis: 1, 0
- Polycyclic aromatic hydrocarbon degradation: 1, 0
- Biosynthesis of type II polyketide backbone: 1, 0
- Indole alkaloid biosynthesis: 1, 0
- Terpenoid backbone biosynthesis: 1, 0
- Metabolism of xenobiotics by cytochrome P450: 1, 0
- molybdenum cofactor biosynthesis: 1, 0
- Arachidonic acid metabolism: 1, 0
- methiin metabolism: 1, 0
- indole-3-acetate inactivation VIII: 1, 0
- Biotin metabolism: 1, 0
- violacein biosynthesis: 1, 0
- 2-methylpropene degradation: 1, 0
- pyrrolnitrin biosynthesis: 1, 0
- methanofuran biosynthesis: 1, 0
- xanthan biosynthesis: 1, 0
- achromobactin biosynthesis: 1, 0
- tRNA charging: 1, 0
- glucosinolate biosynthesis from tryptophan: 1, 0
- salicylate degradation III: 1, 0
- Monoterpenoid biosynthesis: 1, 0
- notoamide C and D biosynthesis: 1, 0
- 4-chloronitrobenzene degradation: 1, 0
- gamma-butyrobetaine degradation III: 1, 0
- kaempferol glycoside biosynthesis (Arabidopsis): 1, 0
- ascorbate recycling (cytosolic): 1, 0
- 2-deoxy-D-glucose 6-phosphate degradation: 1, 0
- coumarin metabolism (to melilotic acid): 1, 0
- Flavone and flavonol biosynthesis: 1, 0
- polymyxin A biosynthesis: 1, 0
- apicidin F biosynthesis: 1, 0
- Benzoxazinoid biosynthesis: 1, 0
- trans-zeatin biosynthesis: 1, 0
- 1 2 Propanediol Catabolism: 1, 0
- Alternate Carbon and Nitrogen source, Hydroxy proline metabolism: 1, 1
- Aminosugars metabolism: 1, 0
- superpathway of C28 brassinosteroid biosynthesis: 1, 2
- Riboflavin metabolism: 1, 1
- Alternate Carbon, Butanediol Metabolism: 1, 1
- Pyruvate Met: 1, 1
- Vitamins & Cofactor Biosynthesis: 1, 0
- superpathway of mycolate biosynthesis: 1, 1
- aminophosphonate metabolism: 1, 0
- IMP Biosynthesis: 1, 2
- arsenate detoxification II: 1, 1
- Carbon metabolism: 1, 3
- Sulfite metabolism: 1, 4
- One carbon pool by folate: 1, 0
- Formaldehyde Metabolism: 1, 1
- Transport, solvent extrusion: 1, 1
- Coenzymes and prosthetic groups: 1, 0
- Methane metabolism: 1, 1
- Photosynthesis: 1, 2
- Glycolysis: 1, 1
- Chlorocyclohexane and chlorobenzene degradation: 1, 0
- Vitamin B12 and protoheme metabolism: 1, 0
- Membrane Metabolism: 1, 0
- Putative Transporters: 1, 0
- Aromatic Compounds Degradation, Phenylacetyl CoA Catabolom: 1, 0
- Calvin cycle/Pentose phosphate pathway: 1, 1
- Hydrogen production: 1, 1
- Citrate cycle (TCA cycle): 1, 1
- Polyprenyl Metabolism: 1, 0
- Fatty acid elongation: 1, 1
- Alternate Carbon: 1, 0
- Cofactor and Prosthetic Group Biosynthesis, Terpenoid backbone biosynthesis: 1, 0
- Cofactor biosynthesis: Folate biosynthesis: 1, 1
- Oxidoreduction of electron transfer metabolites: 1, 1
- Other: 1, 0
- NO3 transport: 1, 1
- Aromatic Acid Breakdown: 1, 1
- Photorespiration/Glyoxylate Degredation: 1, 0
- Aromatic Compound degradation: 1, 1
- Carbohydrate Metabolism: 1, 1
- Aromatic Compounds Degradation, Homogentisate pathway: 1, 1
- sphingolipid biosynthesis (mammals): 1, 0
- Translation: 1, 0
- Brassinosteroid biosynthesis: 1, 0
- ROS Detoxification: 1, 1
- Sulfur Cysteine and methionine metabolism: 1, 0
- Thiamine metabolism: 1, 1
- Tryptophan metabolism: 1, 3
- Amino sugar and nucleotide sugar metabolism: 1, 0
- UREA CYCLE: 1, 7
- plasmalogen biosynthesis: 1, 0
- L-homophenylalanine biosynthesis: 1, 0
- Ether lipid metabolism: 1, 1
- vitamin B6 degradation: 1, 1
- Peptidoglycan biosynthesis: 1, 1
- Tropane, piperidine and pyridine alkaloid biosynthesis: 1, 1
- glycolipid desaturation: 1, 1
- Cell Wall/Membrane/Envelope Metabolism: 1, 0

Biomass reaction Biomass reaction: 0.000223 10-Formyltetrahydrofolate + 0.513689 L-Alanine + 0.000223 S-Adenosyl-L-methionine + 0.295792 L-Arginine + 0.241055 L-Asparagine + 0.241055 L-Aspartate + 54.1248 ATP + 0.005205 Calcium + 0.005205 Chloride + 0.000576 Coenzyme A + 0.0001 Co2+ + 0.133508 CTP + 0.000709 Copper + 0.09158 L-Cysteine + 0.026166 DATP + 0.027017 DCTP + 0.027017 DGTP + 0.026166 DTTP + 0.000223 Flavin adenine dinucleotide oxidized + 0.006715 Fe2+ + 0.007808 Iron (Fe3+) + 0.26316 L-Glutamine + 0.26316 L-Glutamate + 0.612638 Glycine + 0.215096 GTP + 48.6015 H2O + 0.094738 L-Histidine + 0.290529 L-Isoleucine + 0.195193 Potassium + 0.450531 L-Leucine + 0.343161 L-Lysine + 0.153686 L-Methionine + 0.008675 Magnesium + 0.000223 5,10-Methylenetetrahydrofolate + 0.000691 Manganese + 0.0001 Menaquinol 8 + 0.001831 Nicotinamide adenine dinucleotide + 0.000447 Nicotinamide adenine dinucleotide phosphate + 0.185265 L-Phenylalanine + 0.221055 L-Proline + 0.000223 Pyridoxal 5'-phosphate + 0.000223 Riboflavin C17H20N4O6 + 0.215792 L-Serine + 0.004338 Sulfate + 0.000223 5,6,7,8-Tetrahydrofolate + 0.000223 Thiamine diphosphate + 0.253687 L-Threonine + 0.056843 L-Tryptophan + 0.137896 L-Tyrosine + 0.1 Undecaprenyl-diphospho-N-acetylmuramoyl-(N-acetylglucosamine)-L-ala-D-glu-meso-2,6-diaminopimeloyl-D-ala-D-ala + 0.144104 UTP + 0.423162 L-Valine + 0.000341 Zinc => 53.95 ADP + 53.95 H+ + 53.9457 Phosphate + 0.773903 Diphosphate